One subsystem of bin_155 (David-Lee86/min-com-choc), a genome-scale metabolic model of an organism or community that the file does not name: 6 reactions and 15 genes.

reaction | equation | compartment | EC | gene rule | PMID
ATP:D-glucose 6-phosphotransferase | D-glucopyranose + ATP -> D-glucopyranose 6-phosphate + ADP + H+ | cytosol | - | (bin_155_contig446_1430_1711_+) or (bin_155_contig264_13135_13650_+) or (bin_155_contig446_2166_2312_+) or (bin_155_contig446_1794_2030_+) or (bin_155_contig264_14054_14653_+) or (bin_155_contig264_13875_14012_+) or (bin_155_contig446_2339_2557_+) | -
beta-D-Glucose 6-phosphate ketol-isomerase | α-D-glucose 6-phosphate <-> β-D-fructofuranose 6-phosphate | cytosol | - | (bin_155_contig31_4584_5204_+) or (bin_155_contig31_5402_5770_+) or (bin_155_contig31_7188_7805_+) or (bin_155_contig31_4333_4575_+) or (bin_155_contig31_6664_7152_+) | -
D-fructose-6-phosphate amidotransferase | β-D-fructofuranose 6-phosphate + L-glutamine <-> D-glucosamine 6-phosphate + L-glutamate | cytosol | - | - | -
Acetyl-CoA:D-glucosamine-6-phosphate N-acetyltransferase | D-glucosamine 6-phosphate + acetyl-CoA -> N-acetyl-D-glucosamine 6-phosphate + H+ + CoA | cytosol | - | bin_155_contig42_6911_7255_+ | -
N-Acetyl-D-glucosamine 1-phosphate 1,6-phosphomutase | N-acetyl-D-glucosamine 6-phosphate -> N-acetyl-α-D-glucosamine 1-phosphate | cytosol | - | (bin_155_contig981_2814_3074_+) or (bin_155_contig981_3751_3933_+) | -
UTP:N-acetyl-alpha-D-glucosamine-1-phosphate uridylyltransferase | UTP + N-acetyl-α-D-glucosamine 1-phosphate + H+ -> UDP-N-acetyl-α-D-glucosamine + diphosphate | cytosol | - | - | -

Subsystem: UDP-N-acetyl-D-glucosamine biosynthesis II